# Cardiolipin Biosynthesis CL(i-13:0/i-18:0/a-21:0/i-15:0) (SMP0058925, PW059859)

Organism: Homo sapiens
Category: Disease

## Description
Cardiolipin (CL) is an important component of the inner mitochondrial membrane where it constitutes about 20% of the total lipid composition. It is essential for the optimal function of numerous enzymes that are involved in mitochondrial energy metabolism. (Wikipedia) Cardiolipin biosynthesis occurs mainly in the mitochondria, but there also exists an alternative synthesis route for CDP-diacylglycerol that takes place in the endoplasmic reticulum. This second route may supplement this pathway. All membrane-localized enzymes are coloured dark green in the image. First, dihydroxyacetone phosphate (or glycerone phosphate) from glycolysis is used by the cytosolic enzyme glycerol-3-phosphate dehydrogenase [NAD(+)] to synthesize sn-glycerol 3-phosphate. Second, the mitochondrial outer membrane enzyme glycerol-3-phosphate acyltransferase esterifies an acyl-group to the sn-1 position of sn-glycerol 3-phosphate to form 1-acyl-sn-glycerol 3-phosphate (lysophosphatidic acid or LPA). Third, the enzyme 1-acyl-sn-glycerol-3-phosphate acyltransferase converts LPA into phosphatidic acid (PA or 1,2-diacyl-sn-glycerol 3-phosphate) by esterifying an acyl-group to the sn-2 position of the glycerol backbone. PA is then transferred to the inner mitochondrial membrane to continue cardiolipin synthesis. Fourth, magnesium-dependent phosphatidate cytidylyltransferase catalyzes the conversion of PA into CDP-diacylglycerol. Fifth, CDP-diacylglycerol--glycerol-3-phosphate 3-phosphatidyltransferase synthesizes phosphatidylglycerophosphate (PGP). Sixth, phosphatidylglycerophosphatase and protein-tyrosine phosphatase dephosphorylates PGP to form phosphatidylglycerol (PG). Last, cardiolipin synthase catalyzes the synthesis of cardiolipin by transferring a phosphatidyl group from a second CDP-diacylglycerol to PG. It requires a divalent metal cation cofactor. Newly synthesized cardiolipins undergo remodeling, a process carried out by the enzyme tafazzin. A mutated tafazzin gene disrupts this post-synthetic remodeling and causes Barth syndrome (BTHS), an X-linked human disease (PMID: 16973164). BTHS patients seem to lack acyl specificity and consequently, many potential cardiolipin species can exist (PMID: 16226238).

## Reactions
1. NADH + Dihydroxyacetone phosphate + Hydrogen Ion => NAD + Glycerol 3-phosphate; enzyme: Glycerol-3-phosphate dehydrogenase [NAD(+)], cytoplasmic (GPD1)
2. Isotridecanoyl-CoA + Glycerol 3-phosphate => Coenzyme A + LPA(i-13:0/0:0); enzyme: Glycerol-3-phosphate acyltransferase 1, mitochondrial (GPAM)
3. LPA(i-13:0/0:0) + Isooctadecanoyl-CoA => Coenzyme A + PA(i-13:0/i-18:0); enzyme: 1-acyl-sn-glycerol-3-phosphate acyltransferase epsilon (AGPAT5)
4. Cytidine triphosphate + PA(i-13:0/i-18:0) => CDP-DG(i-13:0/i-18:0) + Pyrophosphate; enzyme: Phosphatidate cytidylyltransferase 2 (CDS2); EC 2.7.7.41
5. CDP-DG(i-13:0/i-18:0) + Glycerol 3-phosphate => Cytidine monophosphate + PGP(i-13:0/i-18:0); enzyme: CDP-diacylglycerol--glycerol-3-phosphate 3-phosphatidyltransferase, mitochondrial (PGS1); EC 2.7.8.5
6. PGP(i-13:0/i-18:0) + Water => PG(i-13:0/i-18:0) + Phosphate; enzyme: Phosphatidylglycerophosphatase and protein-tyrosine phosphatase 1 (PTPMT1)
7. PG(i-13:0/i-18:0) + CDP-DG(a-21:0/i-15:0) => Cytidine monophosphate + CL(i-13:0/i-18:0/a-21:0/i-15:0); enzyme: Cardiolipin synthase (CRLS1)

## Linked pathways
Glycolysis via Dihydroxyacetone phosphate

## Proteins
Phosphatidate cytidylyltransferase 2 (CDS2, O95674); Cardiolipin synthase (CRLS1, Q9UJA2); CDP-diacylglycerol--glycerol-3-phosphate 3-phosphatidyltransferase, mitochondrial (PGS1, Q32NB8); Glycerol-3-phosphate acyltransferase 1, mitochondrial (GPAM, Q9HCL2); Glycerol-3-phosphate dehydrogenase [NAD(+)], cytoplasmic (GPD1, P21695); Phosphatidylglycerophosphatase and protein-tyrosine phosphatase 1 (PTPMT1, Q8WUK0); 1-acyl-sn-glycerol-3-phosphate acyltransferase epsilon (AGPAT5, Q9NUQ2)

## Metabolites
CDP-DG(a-21:0/i-15:0); CDP-DG(i-13:0/i-18:0); CL(i-13:0/i-18:0/a-21:0/i-15:0); Coenzyme A; Cytidine monophosphate; Cytidine triphosphate; Dihydroxyacetone phosphate; Glycerol 3-phosphate; Hydrogen Ion; Isooctadecanoyl-CoA; Isotridecanoyl-CoA; LPA(i-13:0/0:0); NAD; NADH; PA(i-13:0/i-18:0); PG(i-13:0/i-18:0); PGP(i-13:0/i-18:0); Phosphate; Pyrophosphate; Water

## References
PMID 16678169, PMID 21173190, PMID 22409430, PMID 18238778, PMID 16460752, PMID 24549054, PMID 7772607, PMID 14702039, PMID 17974005